Exchange and demand reactions in Limosilactobacillus reuteri
Subsystem of Lactobacillus reuteri strain RC-14 (Tjmoutinho/Lactobacillus), a genome-scale metabolic model of Limosilactobacillus reuteri. It holds 84 reactions.

Boundary reactions, extracellular, both ways: H+; L-methionine R-oxide; Pb; Glycine; Salicin; Cd2+; GLUM; D-Fructose; H2O; L-Glutamate; Na+; Cu2+; L-Arabinose; D-Mannitol; GLCN; NH3; L-Arginine; Ornithine; Fe2+; Maltose; Nicotinamide ribonucleotide; Glycerol; Phosphate; L-Methionine; Zn2+; D-Glucose; Sucrose; Dulcose; D-Serine; GABA; L-Serine; Xylose; D-Methionine; N-Acetyl-D-glucosamine; Ursin; XAN; Riboflavin; Sorbitol; D-Alanine; Galactose; Mg; L-Malate; D-Mannose; L-Lysine; fe3; Mn2+; Co2+; L-Methionine S-oxide; Cl-; 2-Oxoglutarate; Hg2+; Aminoethanol; TRHL; HYXN; BIOT; O2; Uracil; L-Glutamine; K+; Thiamin; CELB; CO2; L-Tyrosine; L-Isoleucine; Sulfate; Dephospho-CoA; 4-Hydroxybenzoate; Spermidine; L-Leucine; S-Methyl-L-methionine; L-Histidine; Folate; L-Phenylalanine; Heme; S-Ribosylhomocysteine; Ca2+; L-Tryptophan; L-Valine; Guanosine; Oxidized glutathione; ocdca; CoA; Menaquinone 7.

Boundary reactions, cytosol, both ways: Biomass.